Lactobacillus plantarum strain Nizo2485 (Tjmoutinho/Lactobacillus): Lysine degradation
Organism: Lactiplantibacillus plantarum
3 reactions and 2 genes.
The model file names no subsystems; reactions are grouped by the subsystem or pathway that their identifiers have in BiGG, VMH, KEGG or MetaCyc, so a group may be only a fragment of its pathway.

reaction | equation | compartment | EC | gene rule | PMID
rxn02170_c: L-3-Aminobutyryl-CoA ammonia-lyase | L-3-Aminobutyryl-CoA ⇌ NH3 + H+ + Crotonyl-CoA | cytosol | 4.3.1.14 | 1590_._204_._peg_._1206 | -
rxn02916_c: 6-Amino-2-oxohexanoate cyclation | 2-Oxo-6-aminocaproate → H2O + H+ + delta1-Piperideine-2-carboxylate | cytosol | - | - | -
rxn00314_c: N2-(D-1-carboxylethyl)-L-lysine:NADP+ oxidoreductase (L-lysine-forming) | H2O + NADP + Lysopine ⇌ NADPH + Pyruvate + L-Lysine + H+ | cytosol | 1.5.1.16 | 1590_._204_._peg_._982 | -